One subsystem of EMBL GEMs Polyangium brachysporum DSM 7029, a genome-scale metabolic model of Polyangium brachysporum DSM 7029: 6 reactions and 6 genes.
The model file names no subsystems; reactions are grouped by the subsystem or pathway that their identifiers have in BiGG, VMH, KEGG or MetaCyc, so a group may be only a fragment of its pathway.

1. 4 Hydroxyphenylpyruvateoxygen oxidoreductase, EC 1.13.11.27
   3-(4-Hydroxyphenyl)pyruvate + O2 => CO2 + Homogentisate  (cytosol)
   Genes: WP_047196582.1

2. Homogentisateoxygen 1 2 oxidoreductase  decyclizing, EC 1.13.11.5
   O2 + Homogentisate => H+ + 4 Maleylacetoacetate  (cytosol)
   Genes: WP_047193720.1

3. Maleylacetoacetate isomerase, EC 5.2.1.2
   4 Maleylacetoacetate => 4 Fumarylacetoacetate  (cytosol)
   Genes: WP_047193218.1 or WP_047197834.1

4. Fumarylacetoacetase, EC 3.7.1.2
   H2O + 4 Fumarylacetoacetate => Acetoacetate + Fumarate + H+  (cytosol)
   Genes: WP_047193721.1

5. 5 carboxymethyl 2 hydroxymuconate delta isomerase, EC 5.3.3.10
   5-Carboxymethyl-2-hydroxymuconate => 5-Carboxy-2-oxohept-3-enedioate  (cytosol)

6. 2-hydroxyhepta-2,4-diene-1,7-dioate isomerase
   2-Hydroxyhepta-2-4-dienedioate <=> 2-Oxohept-3-ene-1,7-dioate  (cytosol)
   Genes: WP_047195174.1

Genes: WP_047196582.1, WP_047193721.1, WP_047193720.1, WP_047195174.1, WP_047193218.1, WP_047197834.1

Subsystem: Tyrosine metabolism